SRR9220565.asm1 (Gibbons-Lab/2021_microbiome_course_data): Nucleotides
Organism: an organism or community that the file does not name
7 reactions and 7 genes.
The model file names no subsystems; reactions are grouped by the subsystem or pathway that their identifiers have in BiGG, VMH, KEGG or MetaCyc, so a group may be only a fragment of its pathway.

1. Adenylate kinase (d form)
   DAMP + DATP ⇌ 2 DADP  (cytosol)
   Genes: k141_45_100

2. 3'-Phospho-5'-adenylyl sulfate 3'-phosphohydrolase, EC 3.1.3.7
   H2O + 3'-Phosphoadenylyl sulfate → Adenosine 5'-phosphosulfate + Phosphate  (cytosol)
   Genes: k141_199_86

3. Adenylate kinase
   CMP + CTP ⇌ 2 CDP  (cytosol)
   Genes: k141_45_100

4. Adenylate kinase
   CTP + DCMP ⇌ CDP + DCDP  (cytosol)
   Genes: k141_45_100

5. Nucleoside-diphosphatase (dUDP), EC 3.6.1.23
   DUDP + H2O → DUMP + H+ + Phosphate  (cytosol)
   Genes: k141_190_46

6. Nucleoside-diphosphate kinase (ATP dIDP), EC 2.7.4.6
   ATP + DIDP; 2'-deoxyinosine-5'-diphosphate(3-) ⇌ ADP + DITP(4-)  (cytosol)
   Genes: k141_113_38

7. Sulfate adenylyltransferase, EC 2.7.7.4
   ATP + H+ + Sulfate → Adenosine 5'-phosphosulfate + Diphosphate  (cytosol)
   Genes: k141_48_118 or (k141_48_119 and k141_48_120)